Ubiquinone and other terpenoid-quinone biosynthesis in Aciduliprofundum sp. (strain MAR08-339)
Subsystem of Path2Models BMID000000142749, a genome-scale metabolic model of Aciduliprofundum sp. (strain MAR08-339). It holds 9 reactions and 5 genes.
The model assigns no subsystems; reactions are grouped by the KEGG pathway of their KEGG reaction, so a group may be only a fragment of its pathway. Arrows are two-way because the pipeline did not curate directions.

1. 4-hydroxy-3-polyprenylbenzoate carboxy-lyase, EC 4.1.1.-
   H(+) + 4-Hydroxy-3-polyprenylbenzoate <-> CO(2) + 2-Polyprenylphenol  (intracellular)
   Genes: ACIM339_RS01735

2. 3-octaprenyl-4-hydroxybenzoate carboxy-lyase, EC 4.1.1.-
   H(+) + 4-hydroxy-3-octaprenylbenzoate <-> CO(2) + 2-octaprenylphenol  (intracellular)
   Genes: ACIM339_RS01735

3. R06859, EC 2.1.1.163
   H(+) + Phylloquinone + S-adenosyl-L-homocysteine <-> S-adenosyl-L-methionine + demethylphylloquinone  (intracellular)
   Genes: ACIM339_RS04890

4. S-adenosyl-L-methione:demethylmenaquinone methyltransferase, EC 2.1.1.163
   H(+) + S-adenosyl-L-homocysteine + Menaquinone <-> S-adenosyl-L-methionine + 2-Demethylmenaquinone  (intracellular)
   Genes: ACIM339_RS04890

5. R08774, EC 2.1.1.201
   S-adenosyl-L-homocysteine + 2-Polyprenyl-3-methyl-6-methoxy-1,4-benzoquinone <-> S-adenosyl-L-methionine + 2-Polyprenyl-6-methoxy-1,4-benzoquinone  (intracellular)
   Genes: ACIM339_RS04890

6. methyltransferase, EC 2.1.1.163, 2.1.1.201
   H(+) + S-adenosyl-L-homocysteine + 2-Octaprenyl-3-methyl-6-methoxy-1,4-benzoquinone <-> S-adenosyl-L-methionine + 6-methoxy-2-octaprenyl-1,4-benzoquinone  (intracellular)
   Genes: ACIM339_RS04890

7. L-tyrosine:2-oxoglutarate aminotransferase, EC 2.6.1.1, 2.6.1.5, 2.6.1.57, 2.6.1.9
   2-oxoglutarate + L-tyrosine zwitterion <-> 3-(4-hydroxyphenyl)pyruvate + L-glutamate  (intracellular)
   Genes: ACIM339_RS02220 or ACIM339_RS03005

8. Polyisopentenylpyrolinate:4-hydroxybenzoate nonaprenyltransferase, EC 2.5.1.-, 2.5.1.39
   H(+) + diphosphate(3-) + 4-Hydroxy-3-polyprenylbenzoate <-> 4-hydroxybenzoate + all-trans-Polyprenyl diphosphate  (intracellular)
   Genes: ACIM339_RS01400

9. all-trans-octaprenyl-diphosphate:4-hydroxybenzoate 3-octaprenyltransferase, EC 2.5.1.-, 2.5.1.39
   4-hydroxybenzoate + all-trans-Octaprenyl diphosphate <-> diphosphate(3-) + 4-hydroxy-3-octaprenylbenzoate  (intracellular)
   Genes: ACIM339_RS01400